Pentose and glucuronate interconversions - Burkholderia pseudomallei 668
KEGG pathway bpd00040
Organism: Burkholderia pseudomallei 668 (Prokaryotes > Bacteria > Betaproteobacteria > Burkholderia)
The steps and any description are KEGG's general ones. This genome's genes are matched to them by orthology.
Class: Metabolism > Carbohydrate metabolism

Reactions:
* UDP-glucose <=> UDP-glucuronate. UDP-glucose + H2O + 2 NAD+ <=> UDP-glucuronate + 2 NADH + 2 H+ (R00286, EC 1.1.1.22). Catalysed by UDPglucose 6-dehydrogenase: udg (BURPS668_A2622), rkpK (BURPS668_2878).
* Xylitol <=> D-Xylulose. Xylitol + NAD+ <=> D-Xylulose + NADH + H+ (R01896, EC 1.1.1.9). Catalysed by D-xylulose reductase: BURPS668_A1742.
* D-Xylulose <=> D-Xylulose 5-phosphate. ATP + D-Xylulose <=> ADP + D-Xylulose 5-phosphate (R01639, EC 2.7.1.17). Catalysed by xylulokinase: xylB (BURPS668_A1745), xylB (BURPS668_0884), BURPS668_A2920, BURPS668_0859.
* D-Glucose 1-phosphate => UDP-glucose. UTP + D-Glucose 1-phosphate <=> Diphosphate + UDP-glucose (R00289, EC 2.7.7.9). Catalysed by UTP--glucose-1-phosphate uridylyltransferase: galU (BURPS668_A2422), galU (BURPS668_3209), galU (BURPS668_1668).
* D-Fructuronate <=> D-Mannonate. D-Mannonate + NAD+ <=> D-Fructuronate + NADH + H+ (R02454, EC 1.1.1.57). Catalysed by fructuronate reductase: BURPS668_A2094.
* D-Mannonate <=> 2-Dehydro-3-deoxy-D-gluconate. D-Mannonate <=> 2-Dehydro-3-deoxy-D-gluconate + H2O (R05606, EC 4.2.1.8). Catalysed by mannonate dehydratase: rspA (BURPS668_A2096).
* D-Altronate => 2-Dehydro-3-deoxy-D-gluconate. D-Altronate <=> 2-Dehydro-3-deoxy-D-gluconate + H2O (R01540, EC 4.2.1.7). Catalysed by altronate dehydratase large subunit: BURPS668_A1156.
* L-Gulonate <=> D-Fructuronate. L-Gulonate + NAD+ <=> D-Fructuronate + NADH + H+ (R10848, EC 1.1.1.380). Catalysed by L-gulonate 5-dehydrogenase: BURPS668_A2097.
* D-Xylose => D-Xylonolactone. D-Xylose + NAD+ <=> D-Xylonolactone + NADH + H+ (R01429, EC 1.1.1.175). Catalysed by D-xylose 1-dehydrogenase: BURPS668_3445.
* 2,5-Dioxopentanoate => 2-Oxoglutarate. 2,5-Dioxopentanoate + NADP+ + H2O <=> 2-Oxoglutarate + NADPH + H+ (R00264, EC 1.2.1.26). Catalysed by 2,5-dioxopentanoate dehydrogenase: BURPS668_A0566, BURPS668_A0057.
* 4-Deoxy-L-threo-hex-4-enopyranuronate <=> 5-Dehydro-4-deoxy-D-glucuronate (R13196, EC 4.2.99.25). Catalysed by unsaturated pyranuronate lyase: BURPS668_A2589.
* D-Ribulose 5-phosphate <=> D-Xylulose 5-phosphate (R01529, EC 5.1.3.1). Catalysed by ribulose-phosphate 3-epimerase: rpe (BURPS668_3554).
* D-Ribulose <=> D-Ribulose 5-phosphate. ATP + D-Ribulose <=> ADP + D-Ribulose 5-phosphate (R01526, EC 2.7.1.16). Catalysed by ribulokinase: BURPS668_1912.
* D-Ribulose 1-phosphate <=> Glycerone phosphate + Glycolaldehyde (R12696, EC 4.1.2.17). Catalysed by L-fuculose-phosphate aldolase: BURPS668_1000.
* L-Ribulose <=> L-Ribulose 5-phosphate. ATP + L-Ribulose <=> ADP + L-Ribulose 5-phosphate (R02439, EC 2.7.1.16). Catalysed by ribulokinase: BURPS668_1912.
* D-Arabitol <=> D-Xylulose. D-Arabitol + NAD+ <=> D-Xylulose + NADH + H+ (R05604, EC 1.1.1.11). Catalysed by D-arabinitol 4-dehydrogenase: BURPS668_0885.
